Model Exported from COBRA Toolbox (emilpaulitz/PCM): MetaCyc:pentose phosphate pathway (oxidative branch) I
Organism: Arabidopsis thaliana
4 reactions and 6 genes.

reaction | equation | compartment | EC | gene rule | PMID
R00835: D-glucose-6-phosphate:NADP+ 1-oxidoreductase | NADP+ + D-Glucose 6-phosphate => NADPH + 3 H+, proton + Glucono-delta-lactone-6-phosphate | chloroplast | 1.1.1.49 | Lj1g3v3182280.1 or Lj1g3v4790930.1 or Lj3g3v2320690.1 | -
6PGL_h: 6-Phosphogluconolactonase | H2O, water + Glucono-delta-lactone-6-phosphate => H+, proton + 6-Phospho-D-gluconate | chloroplast | 3.1.1.31 | Lj1g3v0948710.1 or Lj1g3v1034270.2 | -
6PGDHNAD_h: 6PG dehydrogenase | NAD+ + 6-Phospho-D-gluconate <=> NADH + CO2, carbon dioxide + Ribulose 5-phosphate | chloroplast | 1.1.1.44 | Lj4g3v3002490.1 | -
6PGDHNADP_h: 6PG dehydrogenase | NADP+ + 6-Phospho-D-gluconate <=> NADPH + CO2, carbon dioxide + Ribulose 5-phosphate | chloroplast | 1.1.1.44 | Lj4g3v3002490.1 | -